Cysteine and methionine metabolism in Legionella pneumophila subsp. pneumophila str. Thunder Bay
Subsystem of 1199191.3 (emmamglass/PATHGENN), a genome-scale metabolic model of Legionella pneumophila subsp. pneumophila str. Thunder Bay. It holds 17 reactions and 24 genes.
The model file names no subsystems; reactions are grouped by the subsystem or pathway that their identifiers have in BiGG, VMH, KEGG or MetaCyc, so a group may be only a fragment of its pathway.
Gene identifiers with a prefix, such as fia:NA23_01565, appear to be sequence matches in KEGG and can belong to other species.

1. L-Cystine L-Cysteine-Lyase (Deaminating) (rxn01735_c), EC 4.4.1.1, 4.4.1.8
   L-Cystine + H2O <-> Thiocysteine + NH3 + Pyruvate  (cytosol)
   Genes: fia:NA23_01565 or lpm:LP6_0879

2. 3-Mercaptopyruvate:cyanide sulfurtransferase (rxn02229_c), EC 2.8.1.2
   Sulfite + Mercaptopyruvate <-> Pyruvate + H2S2O3  (cytosol)
   Genes: mara:D0851_11880 or frf:LO80_06760 or ipo:Ilyop_2771

3. Beta-cystathionase (rxn30634_c), EC 4.4.1.8
   (2R)-2-azaniumyl-4-{[(2R)-2-azaniumyl-2-carboxylatoethyl]sulfanyl}butanoate + H2O -> NH3 + Pyruvate + Homocysteine  (cytosol)
   Genes: fia:NA23_01565 or lpm:LP6_0879

4. ADENOSYLHOMOCYSTEINASE-RXN (rxn33400_c), EC 3.3.1.1
   H2O + S-Adenosyl-homocysteine <-> Homocysteine + Adenosine  (cytosol)
   Genes: lpn:lpg2172 or lpn:lpg2021

5. L-Serine hydro-lyase (deaminating) (rxn00426_c), EC 4.3.1.17
   L-Serine <-> Dehydroalanine + H2O  (cytosol)
   Genes: lpm:LP6_2208

6. (R)-2-hydroxyacid:NAD+ oxidoreductase (rxn04934_c), EC 1.1.1.272, 1.1.1.337
   (2R)-3-Sulfolactate + NAD <-> NADH + H+ + 3-Sulfopyruvate  (cytosol)
   Genes: lpn:lpg2352

7. L-Cysteate:2-oxoglutarate aminotransferase (rxn33740_c), EC 2.6.1.1
   L-Cysteate + 2-Oxoglutarate <-> 3-Sulfopyruvate + L-Glutamate  (cytosol)
   Genes: pmut:DPM13_18890 or lpn:lpg2532 or lpn:lpg0070

8. 3-Sulfino-L-Alanine:2-Oxoglutarate Aminotransferase (rxn33295_c), EC 2.6.1.1
   3-Sulfinoalanine + 2-Oxoglutarate <-> 3-Sulfinopyruvate + L-Glutamate  (cytosol)
   Genes: pmut:DPM13_18890 or lpn:lpg2532 or lpn:lpg0070

9. CGT (rxn34671_c), EC 2.6.1.1, 2.6.1.3
   Mercaptopyruvate + L-Glutamate <-> 2-Oxoglutarate + L-Cysteine  (cytosol)
   Genes: pmut:DPM13_18890 or lpn:lpg2532 or lpn:lpg0070

10. 2-keto-4-methylthiobutyrate transamination (rxn32249_c), EC 2.6.1.5, 2.6.1.57
   4-methylthio 2-oxobutyrate + L-Glutamate <-> 2-Oxoglutarate + L-Methionine  (cytosol)
   Genes: mdv:C5Q96_00430

11. Methionine Adenosyltransferase (rxn28979_c), EC 2.5.1.6
   H2O + ATP + L-Methionine -> Phosphate + PPi + S-Adenosyl-L-methionine + H+  (cytosol)
   Genes: lpn:lpg2022

12. DNA (cytosine-5-)-methyltransferase (rxn35283_c), EC 2.1.1.37
   DNA cytosine + S-Adenosyl-L-methionine <-> DNA 5-methylcytosine + S-Adenosyl-homocysteine + H+  (cytosol)
   Genes: amij:EQM06_00700 or echg:FY206_05140 or mho:MHO_0360 or dsw:QR90_05065 or lpn:lpg1236

13. L-Cysteine Hydrogen-Sulfide-Lyase (Deaminating; Pyruvate-Forming) (rxn33352_c), EC 4.1.99.1, 4.4.1.1, 4.4.1.28
   H2O + L-Cysteine -> NH3 + Pyruvate + H+ + H2S  (cytosol)
   Genes: fia:NA23_01565 or lpm:LP6_0879

14. Cysteine Synthase (rxn32343_c), EC 2.5.1.47, 2.5.1.65
   H2S + O-Acetyl-L-serine -> Acetate + L-Cysteine  (cytosol)
   Genes: pfla:Pflav_073950 or lpn:lpg2951

15. Serine Acetyltransferase (rxn27109_c), EC 2.3.1.30
   Acetyl-CoA + L-Serine <-> CoA + O-Acetyl-L-serine  (cytosol)
   Genes: bsym:CIT39_05030

16. Putrescine Aminopropyltransferase (rxn28988_c), EC 2.5.1.16
   S-Adenosylmethioninamine + Putrescine <-> Spermidine + H+ + 5-Methylthioadenosine  (cytosol)
   Genes: cohn:KCTCHS21_35420 or lha:LHA_1447

17. S-Adenosylmethioninamine:Spermidine 3-Aminopropyltransferase (rxn34576_c), EC 2.5.1.16, 2.5.1.22
   Spermine + H+ + 5-Methylthioadenosine <-> Spermidine + S-Adenosylmethioninamine  (cytosol)
   Genes: cohn:KCTCHS21_35420 or lha:LHA_1447

Genes: pfla:Pflav_073950, lpn:lpg2951, pmut:DPM13_18890, lpn:lpg2532, lpn:lpg0070, amij:EQM06_00700, echg:FY206_05140, mho:MHO_0360, dsw:QR90_05065, lpn:lpg1236, lpn:lpg2172, lpn:lpg2021, fia:NA23_01565, lpm:LP6_0879, cohn:KCTCHS21_35420, lha:LHA_1447, mara:D0851_11880, frf:LO80_06760, ipo:Ilyop_2771, lpm:LP6_2208, lpn:lpg2352, bsym:CIT39_05030, mdv:C5Q96_00430, lpn:lpg2022